# Metabolic pathways - Shewanella sp. JNE2 (part 6 of 8)
KEGG pathway shej01100
Organism: Shewanella sp. JNE2 (Prokaryotes > Bacteria > other Gammaproteobacteria > Shewanella)
Derived from the reference map by orthology, which does not show that the pathway is active here.

[Further reactions]
Reduced FMN <=> FMN. Reduced FMN + NAD+ <=> FMN + NADH + H+ (R05705, EC 1.5.1.41). Catalysed by NAD(P)H-flavin reductase: fre (MZ182_17785).
L-Ribulose 5-phosphate <=> D-Xylulose 5-phosphate (R05850, EC 5.1.3.4). Catalysed by L-ribulose-5-phosphate 4-epimerase: MZ182_10355.
1-Dephospho-KDO2-lipid A <=> 1-PEtN-KDO2-lipid A. Phosphatidylethanolamine + 1-Dephospho-KDO2-lipid A <=> Diacylglycerol + 1-PEtN-KDO2-lipid A (R12202, EC 2.7.8.43). Catalysed by lipid A ethanolaminephosphotransferase: MZ182_10505, MZ182_10905.
L-Serine <=> Pyruvate. L-Serine <=> Pyruvate + Ammonia (R00220, EC 4.3.1.17, 4.3.1.19). Catalysed by L-serine dehydratase: MZ182_10865; threonine dehydratase: ilvA.
8-Amino-7-(carboxyamino)nonanoate <=> Dethiobiotin. 8-Amino-7-(carboxyamino)nonanoate + ATP <=> Dethiobiotin + ADP + Orthophosphate (R12934, EC 6.3.3.3). Catalysed by dethiobiotin synthetase: bioD.
S-Adenosyl-L-methionine <=> S-Adenosyl-L-homocysteine. S-Adenosyl-L-methionine + DNA cytosine <=> S-Adenosyl-L-homocysteine + 5-Methylcytosine in DNA (R04858, EC 2.1.1.37). Catalysed by DNA (cytosine-5)-methyltransferase 1: MZ182_20775, MZ182_21055.
1D-myo-Inositol 3-phosphate <=> myo-Inositol. 1D-myo-Inositol 3-phosphate + H2O <=> myo-Inositol + Orthophosphate (R01187, EC 3.1.3.25). Catalysed by myo-inositol-1(or 4)-monophosphatase: suhB (MZ182_10785).
L-Arginine <=> Agmatine. L-Arginine <=> Agmatine + CO2 (R00566, EC 4.1.1.19). Catalysed by arginine decarboxylase: speA (MZ182_08190).
(S)-Malate <=> Pyruvate + CO2. (S)-Malate + NADP+ <=> Pyruvate + CO2 + NADPH + H+ (R00216, EC 1.1.1.40). Catalysed by malate dehydrogenase (oxaloacetate-decarboxylating)(NADP+): MZ182_02440.
sn-Glycerol 3-phosphate <=> 1-Acyl-sn-glycerol 3-phosphate. sn-Glycerol 3-phosphate + Acyl-CoA <=> 1-Acyl-sn-glycerol 3-phosphate + CoA (R00851, EC 2.3.1.15). Catalysed by glycerol-3-phosphate O-acyltransferase: plsB (MZ182_00700).
1-Acyl-sn-glycerol 3-phosphate <=> Phosphatidate. Phosphatidate + CoA <=> 1-Acyl-sn-glycerol 3-phosphate + Acyl-CoA (R02241, EC 2.3.1.51). Catalysed by 1-acyl-sn-glycerol-3-phosphate acyltransferase: MZ182_17570.
(S)-1-Pyrroline-5-carboxylate <=> L-Proline. L-Proline + NAD+ <=> (S)-1-Pyrroline-5-carboxylate + NADH + H+ (R01248, EC 1.5.1.2). Catalysed by pyrroline-5-carboxylate reductase: proC.
3-(Methylthio)propanoyl-CoA <=> 3-(Methylthio)acryloyl-CoA. 3-(Methylthio)propanoyl-CoA + Acceptor <=> 3-(Methylthio)acryloyl-CoA + Reduced acceptor (R11130, EC 1.3.99.41). Catalysed by 3-(methylsulfanyl)propanoyl-CoA dehydrogenase: MZ182_07810, MZ182_10190.
Prephenate <=> 3-(4-Hydroxyphenyl)pyruvate. Prephenate + NAD+ <=> 3-(4-Hydroxyphenyl)pyruvate + CO2 + NADH + H+ (R01728, EC 1.3.1.12). Catalysed by chorismate mutase / prephenate dehydrogenase: tyrA.
Prephenate <=> L-Arogenate. Oxaloacetate + L-Arogenate <=> L-Aspartate + Prephenate (R01731, EC 2.6.1.57). Catalysed by aromatic-amino-acid transaminase: MZ182_09885.
alpha-D-Glucose 6-phosphate <=> D-Glucose 1-phosphate. D-Glucose 1-phosphate <=> alpha-D-Glucose 6-phosphate (R00959, EC 5.4.2.2). Catalysed by phosphoglucomutase: pgm.
L-Arogenate <=> L-Phenylalanine. L-Arogenate <=> L-Phenylalanine + H2O + CO2 (R00691, EC 4.2.1.51). Catalysed by chorismate mutase / prephenate dehydratase: MZ182_05605.
L-Ornithine <=> Putrescine. L-Ornithine <=> Putrescine + CO2 (R00670, EC 4.1.1.17). Catalysed by ornithine decarboxylase: MZ182_02375, speF (MZ182_19090).
Thiosulfate <=> Tetrathionate. 2 Thiosulfate + 2 Ferricytochrome c <=> Tetrathionate + 2 Ferrocytochrome c (R00029, EC 1.8.2.2). Catalysed by thiosulfate dehydrogenase: MZ182_02795.
Hexadecanoic acid <=> Palmitoyl-CoA. ATP + Hexadecanoic acid + CoA <=> AMP + Palmitoyl-CoA + Diphosphate (R01280, EC 6.2.1.3). Catalysed by long-chain-fatty-acid---CoA ligase: MZ182_04540, fadD (MZ182_08790), MZ182_18870, MZ182_19990.
D-Ribose 5-phosphate <=> 5-Phospho-alpha-D-ribose 1-diphosphate. ATP + D-Ribose 5-phosphate <=> AMP + 5-Phospho-alpha-D-ribose 1-diphosphate (R01049, EC 2.7.6.1). Catalysed by ribose-phosphate pyrophosphokinase: MZ182_03635, prs (MZ182_11675).
2-Oxoadipate <=> Glutaryl-CoA. 2-Oxoadipate + CoA + NAD+ <=> Glutaryl-CoA + CO2 + NADH + H+ (R01933, EC 1.2.1.-). Catalysed by dihydrolipoyl dehydrogenase: lpdA; 2-oxoglutarate dehydrogenase E2 component (dihydrolipoamide succinyltransferase): odhB.
Cadaverine <=> N-Hydroxycadaverine. Cadaverine + FADH2 + Oxygen <=> N-Hydroxycadaverine + FAD + H2O (R13598, EC 1.14.13.-). Catalysed by putrescine/cadaverine/1,3-diaminopropane N-hydroxylase: MZ182_12115.
Malonyl-[acyl-carrier protein] + Hexadecanoyl-[acp] <=> 3-Oxostearoyl-[acp]. Hexadecanoyl-[acp] + Malonyl-[acyl-carrier protein] <=> 3-Oxostearoyl-[acp] + Acyl-carrier protein + CO2 (R07762, EC 2.3.1.179, 2.3.1.41). Catalysed by 3-oxoacyl-[acyl-carrier-protein] synthase I: MZ182_01460, fabB; 3-oxoacyl-[acyl-carrier-protein] synthase II: MZ182_01445, fabF.
3-Oxostearoyl-[acp] <=> (3R)-3-Hydroxyoctadecanoyl-[acyl-carrier protein]. 3-Oxostearoyl-[acp] + NADPH + H+ <=> (3R)-3-Hydroxyoctadecanoyl-[acyl-carrier protein] + NADP+ (R07763, EC 1.1.1.100). Catalysed by 3-oxoacyl-[acyl-carrier protein] reductase: MZ182_01450, MZ182_06710, fabG.
(3R)-3-Hydroxyoctadecanoyl-[acyl-carrier protein] <=> (2E)-Octadecenoyl-[acp]. (3R)-3-Hydroxyoctadecanoyl-[acyl-carrier protein] <=> (2E)-Octadecenoyl-[acp] + H2O (R07764, EC 2.3.1.-, 4.2.1.-). Catalysed by 3-hydroxyacyl-[acyl-carrier-protein] dehydratase: fabZ.
Retinol <=> Retinal. Retinol + NAD+ <=> Retinal + NADH + H+ (R02124, EC 1.1.1.1). Catalysed by S-(hydroxymethyl)glutathione dehydrogenase / alcohol dehydrogenase: MZ182_10880.
CoA <=> Acyl-carrier protein. CoA + Apo-[acyl-carrier protein] <=> Adenosine 3',5'-bisphosphate + Acyl-carrier protein (R01625, EC 2.7.8.7, 2.7.8.-). Catalysed by holo-[acyl-carrier protein] synthase: acpS (MZ182_05535); 4'-phosphopantetheinyl transferase: MZ182_06345.
Acyl-carrier protein <=> Pantetheine 4'-phosphate. Acyl-carrier protein + H2O <=> Pantetheine 4'-phosphate + Apo-[acyl-carrier protein] (R01623, EC 3.1.4.14). Catalysed by acyl carrier protein phosphodiesterase: MZ182_12535.
Pantetheine 4'-phosphate <=> Dephospho-CoA. Dephospho-CoA + H2O <=> Pantetheine 4'-phosphate + AMP (R03036, EC 3.6.1.9). Catalysed by nucleoside triphosphate diphosphatase: mazG (MZ182_14510).
Acetoacetyl-CoA <=> Acetoacetate. Succinyl-CoA + Acetoacetate <=> Succinate + Acetoacetyl-CoA (R00410, EC 2.8.3.5). Catalysed by 3-oxoacid CoA-transferase subunit A: MZ182_08520; 3-oxoacid CoA-transferase subunit B: MZ182_08515.
(S)-3-Hydroxybutanoyl-CoA <=> (R)-3-Hydroxybutanoyl-CoA (R03276, EC 5.1.2.3). Catalysed by 3-hydroxyacyl-CoA dehydrogenase / enoyl-CoA hydratase / 3-hydroxybutyryl-CoA epimerase: fadJ; 3-hydroxyacyl-CoA dehydrogenase / enoyl-CoA hydratase / 3-hydroxybutyryl-CoA epimerase / enoyl-CoA isomerase: fadB.
Crotonoyl-CoA <=> Butanoyl-CoA. Butanoyl-CoA + NAD+ <=> Crotonoyl-CoA + NADH + H+ (R01171, EC 1.3.1.44). Catalysed by enoyl-[acyl-carrier protein] reductase / trans-2-enoyl-CoA reductase (NAD+): MZ182_07250.
3-Oxopropanoate <=> beta-Alanine. L-Alanine + 3-Oxopropanoate <=> Pyruvate + beta-Alanine (R00907, EC 2.6.1.18). Catalysed by beta-alanine--pyruvate transaminase: MZ182_05125.
3-Oxopropanoate <=> beta-Alanine. beta-Alanine + 2-Oxoglutarate <=> 3-Oxopropanoate + L-Glutamate (R00908, EC 2.6.1.19). Catalysed by 4-aminobutyrate aminotransferase / (S)-3-amino-2-methylpropionate transaminase / 5-aminovalerate transaminase: gabT.
Propanoyl-CoA <=> Propanoyl phosphate. Propanoyl-CoA + Orthophosphate <=> Propanoyl phosphate + CoA (R00921, EC 2.3.1.8). Catalysed by phosphate acetyltransferase: pta.
Propanoyl-CoA <=> 2-Methylacetoacetyl-CoA. Propanoyl-CoA + Acetyl-CoA <=> CoA + 2-Methylacetoacetyl-CoA (R00927, EC 2.3.1.16). Catalysed by acetyl-CoA acyltransferase: fadA, fadI.
Propanoyl-CoA <=> Enzyme N6-(S-propyldihydrolipoyl)lysine. Propanoyl-CoA + Enzyme N6-(dihydrolipoyl)lysine <=> CoA + Enzyme N6-(S-propyldihydrolipoyl)lysine (R10998, EC 2.3.1.168). Catalysed by 2-oxoisovalerate dehydrogenase E2 component (dihydrolipoyl transacylase): MZ182_09580.
2,5-Dichloro-4-oxohex-2-enedioate <=> 2,5-Dichloro-carboxymethylenebut-2-en-4-olide. 2,5-Dichloro-carboxymethylenebut-2-en-4-olide + H2O <=> 2,5-Dichloro-4-oxohex-2-enedioate (R06835, EC 3.1.1.45). Catalysed by carboxymethylenebutenolidase: MZ182_04190, MZ182_16050.
Succinate <=> Fumarate. Succinate + 2 Ferricytochrome c <=> Fumarate + 2 Ferrocytochrome c (R13137, EC 1.3.2.4). Catalysed by fumarate reductase (cytochrome): fccA (MZ182_04200).
L-Glutamate <=> L-Glutamine. L-Glutamine + H2O <=> L-Glutamate + Ammonia (R00256, EC 3.5.1.2, 6.3.5.5). Catalysed by glutaminase: glsB (MZ182_14140); carbamoyl-phosphate synthase large subunit: carB; carbamoyl-phosphate synthase small subunit: carA.
L-Glutamate <=> D-Glutamate (R00260, EC 5.1.1.3). Catalysed by glutamate racemase: murI (MZ182_02110), murI (MZ182_16020).
2-Oxoglutarate <=> L-Glutamate. 2 L-Glutamate + NADP+ <=> L-Glutamine + 2-Oxoglutarate + NADPH + H+ (R00114, EC 1.4.1.13). Catalysed by glutamate synthase (NADPH) large chain: gltB; glutamate synthase (NADPH) small chain: MZ182_05395.
L-Glutamate <=> (S)-1-Pyrroline-5-carboxylate. (S)-1-Pyrroline-5-carboxylate + NAD+ + 2 H2O <=> L-Glutamate + NADH + H+ (R00707, EC 1.2.1.88). Catalysed by RHH-type transcriptional regulator, proline utilization regulon repressor / proline dehydrogenase / delta 1-pyrroline-5-carboxylate dehydrogenase: putA.
2-Oxoglutarate <=> L-Glutamate. L-Glutamate + NAD+ + H2O <=> 2-Oxoglutarate + Ammonia + NADH + H+ (R00243, EC 1.4.1.2). Catalysed by glutamate dehydrogenase: MZ182_11005.
(4R)-4-Hydroxy-2-oxoglutarate <=> L-erythro-4-Hydroxyglutamate. L-erythro-4-Hydroxyglutamate + 2-Oxoglutarate <=> (4R)-4-Hydroxy-2-oxoglutarate + L-Glutamate (R05052, EC 2.6.1.1). Catalysed by aspartate aminotransferase: MZ182_10240.
L-erythro-4-Hydroxyglutamate <=> L-1-Pyrroline-3-hydroxy-5-carboxylate. L-1-Pyrroline-3-hydroxy-5-carboxylate + NAD+ + 2 H2O <=> L-erythro-4-Hydroxyglutamate + NADH + H+ (R04444, EC 1.2.1.88). Catalysed by RHH-type transcriptional regulator, proline utilization regulon repressor / proline dehydrogenase / delta 1-pyrroline-5-carboxylate dehydrogenase: putA.
L-erythro-4-Hydroxyglutamate <=> L-1-Pyrroline-3-hydroxy-5-carboxylate. L-1-Pyrroline-3-hydroxy-5-carboxylate + NADP+ + 2 H2O <=> L-erythro-4-Hydroxyglutamate + NADPH + H+ (R04445, EC 1.2.1.88). Catalysed by RHH-type transcriptional regulator, proline utilization regulon repressor / proline dehydrogenase / delta 1-pyrroline-5-carboxylate dehydrogenase: putA.
L-erythro-4-Hydroxyglutamate <=> L-4-Hydroxyglutamate semialdehyde. L-erythro-4-Hydroxyglutamate + NADH + H+ <=> L-4-Hydroxyglutamate semialdehyde + NAD+ + H2O (R05051, EC 1.2.1.88). Catalysed by RHH-type transcriptional regulator, proline utilization regulon repressor / proline dehydrogenase / delta 1-pyrroline-5-carboxylate dehydrogenase: putA.
L-Serine + Glyoxylate <=> Glycine + Hydroxypyruvate. L-Serine + Pyruvate <=> Hydroxypyruvate + L-Alanine (R00585, EC 2.6.1.51). Catalysed by alanine-glyoxylate transaminase / serine-glyoxylate transaminase / serine-pyruvate transaminase: MZ182_18760.
Glycine <=> L-2-Amino-3-oxobutanoic acid. Acetyl-CoA + Glycine <=> CoA + L-2-Amino-3-oxobutanoic acid (R00371, EC 2.3.1.29). Catalysed by glycine C-acetyltransferase: MZ182_00265.
Glycine <=> L-Threonine. L-Threonine <=> Glycine + Acetaldehyde (R00751, EC 4.1.2.48). Catalysed by threonine aldolase: ltaE (MZ182_14020).
L-Threonine <=> L-2-Amino-3-oxobutanoic acid. L-Threonine + NAD+ <=> L-2-Amino-3-oxobutanoic acid + NADH + H+ (R01465, EC 1.1.1.103). Catalysed by threonine 3-dehydrogenase: tdh (MZ182_00260).
Ammonia <=> Hydroxylamine. Ammonia + NAD+ + H2O <=> Hydroxylamine + NADH + H+ (R00143, EC 1.7.99.1). Catalysed by hydroxylamine reductase: hcp (MZ182_05590).
Acetate <=> Acetyl adenylate. ATP + Acetate <=> Diphosphate + Acetyl adenylate (R00316, EC 6.2.1.1). Catalysed by acetyl-CoA synthetase: acs.
Acetyl adenylate <=> Acetyl-CoA. Acetyl adenylate + CoA <=> AMP + Acetyl-CoA (R00236, EC 6.2.1.1). Catalysed by acetyl-CoA synthetase: acs.
Acetaldehyde <=> Acetate. Acetaldehyde + NADP+ + H2O <=> Acetate + NADPH + H+ (R00711, EC 1.2.1.-). Catalysed by aldehyde dehydrogenase: MZ182_01095.
Acetyl phosphate <=> Acetate. Acetyl phosphate + H2O <=> Acetate + Orthophosphate (R00317, EC 3.6.1.7). Catalysed by acylphosphatase: MZ182_10820.
Pyruvate <=> Acetyl-CoA. Pyruvate + CoA + NAD+ <=> Acetyl-CoA + CO2 + NADH + H+ (R00209, EC 1.2.1.104). Catalysed by pyruvate dehydrogenase E1 component: aceE (MZ182_18120); dihydrolipoyl dehydrogenase: lpdA; pyruvate dehydrogenase E2 component (dihydrolipoyllysine-residue acetyltransferase): aceF (MZ182_18115).
Pyruvate <=> Acetyl-CoA. Acetyl-CoA + Formate <=> CoA + Pyruvate (R00212, EC 2.3.1.54). Catalysed by formate C-acetyltransferase: pflB (MZ182_11955).
Pyruvate <=> (R)-Lactate. (R)-Lactate + Acceptor <=> Pyruvate + Reduced acceptor (R00297, EC 1.1.99.6). Catalysed by D-lactate dehydrogenase: MZ182_06060.
Pyruvate <=> (R)-Lactate. (R)-Lactate + NAD+ <=> Pyruvate + NADH + H+ (R00704, EC 1.1.1.28). Catalysed by D-lactate dehydrogenase: MZ182_04195.
Pyruvate <=> L-Cysteine. L-Cysteine + H2O <=> Hydrogen sulfide + Pyruvate + Ammonia (R00782, EC 4.4.1.13). Catalysed by cysteine-S-conjugate beta-lyase: MZ182_08640.
L-Cystine <=> Thiocysteine. L-Cystine + H2O <=> Pyruvate + Ammonia + Thiocysteine (R02408, EC 4.4.1.13). Catalysed by cysteine-S-conjugate beta-lyase: MZ182_08640.
L-Cysteate <=> 3-Sulfopyruvate. L-Cysteate + 2-Oxoglutarate <=> 3-Sulfopyruvate + L-Glutamate (R02433, EC 2.6.1.1). Catalysed by aspartate aminotransferase: MZ182_10240.
D-Alanine <=> D-Alanyl-D-alanine. ATP + 2 D-Alanine <=> ADP + Orthophosphate + D-Alanyl-D-alanine (R01150, EC 6.3.2.4). Catalysed by D-alanine-D-alanine ligase: MZ182_09000.
Pyruvate <=> Mercaptopyruvate. Mercaptopyruvate + Thioredoxin <=> Hydrogen sulfide + Pyruvate + Thioredoxin disulfide (R03105, EC 2.8.1.2). Catalysed by thiosulfate/3-mercaptopyruvate sulfurtransferase: MZ182_05155.
3-Sulfinylpyruvate <=> 3-Sulfino-L-alanine. 3-Sulfino-L-alanine + 2-Oxoglutarate <=> 3-Sulfinylpyruvate + L-Glutamate (R02619, EC 2.6.1.1). Catalysed by aspartate aminotransferase: MZ182_10240.
L-Cysteine + [Enzyme]-cysteine <=> [Enzyme]-S-sulfanylcysteine. [Enzyme]-cysteine + L-Cysteine <=> [Enzyme]-S-sulfanylcysteine + L-Alanine (R07460, EC 2.8.1.7). Catalysed by cysteine desulfurase: MZ182_10765.
Mercaptopyruvate <=> L-Cysteine. L-Cysteine + 2-Oxoglutarate <=> Mercaptopyruvate + Glutamate (R00896, EC 2.6.1.1). Catalysed by aspartate aminotransferase: MZ182_10240.
Methylglyoxal <=> Hydroxyacetone. Methylglyoxal + NADPH + H+ <=> Hydroxyacetone + NADP+ (R02528, EC 1.1.1.-). Catalysed by NADP-dependent alcohol dehydrogenase: MZ182_01160.
Phosphoenolpyruvate <=> Pyruvate. Nucleoside triphosphate + Pyruvate <=> NDP + Phosphoenolpyruvate (R02320, EC 2.7.1.40). Catalysed by pyruvate kinase: pyk.
Oxaloacetate <=> L-Aspartate. L-Aspartate + H2O + Oxygen <=> Oxaloacetate + Ammonia + Hydrogen peroxide (R00357, EC 1.4.3.16). Catalysed by L-aspartate oxidase: nadB.
Oxaloacetate <=> Pyruvate. Oxaloacetate + 2 Sodium cation <=> Pyruvate + CO2 + 2 Sodium cation (R12212, EC 7.2.4.2). Catalysed by oxaloacetate decarboxylase (Na+ extruding) subunit alpha: oadA (MZ182_04895); oxaloacetate decarboxylase (Na+ extruding) subunit gamma: MZ182_04890; carboxybiotin decarboxylase: MZ182_04900.
Glyoxylate <=> Glycolate. Glycolate + NAD+ <=> Glyoxylate + NADH + H+ (R00717, EC 1.1.1.29). Catalysed by glycerate dehydrogenase: MZ182_04675.
2-Oxoglutarate <=> Succinyl-CoA. 2-Oxoglutarate + CoA + NAD+ <=> Succinyl-CoA + CO2 + NADH + H+ (R08549, EC 1.2.1.105). Catalysed by 2-oxoglutarate dehydrogenase E1 component: sucA; dihydrolipoyl dehydrogenase: lpdA; 2-oxoglutarate dehydrogenase E2 component (dihydrolipoamide succinyltransferase): odhB.
D-Glutamate <=> D-Glutamine. D-Glutamine + H2O <=> D-Glutamate + Ammonia (R01579, EC 3.5.1.2). Catalysed by glutaminase: glsB.
2-Methylprop-2-enoyl-CoA <=> (S)-3-Hydroxyisobutyryl-CoA. 2-Methylprop-2-enoyl-CoA + H2O <=> (S)-3-Hydroxyisobutyryl-CoA (R04224, EC 4.2.1.17). Catalysed by 3-hydroxyacyl-CoA dehydrogenase / enoyl-CoA hydratase / 3-hydroxybutyryl-CoA epimerase: fadJ; 3-hydroxyacyl-CoA dehydrogenase / enoyl-CoA hydratase / 3-hydroxybutyryl-CoA epimerase / enoyl-CoA isomerase: fadB.
(S)-3-Hydroxyisobutyrate <=> (S)-Methylmalonate semialdehyde. (S)-3-Hydroxyisobutyrate + NAD+ <=> (S)-Methylmalonate semialdehyde + NADH + H+ (R05066, EC 1.1.1.31). Catalysed by 3-hydroxyisobutyrate dehydrogenase: mmsB (MZ182_06705).
(S)-Methylmalonate semialdehyde <=> Propanoyl-CoA. (S)-Methylmalonate semialdehyde + CoA + NAD+ <=> Propanoyl-CoA + CO2 + NADH + H+ (R00935, EC 1.2.1.27). Catalysed by malonate-semialdehyde dehydrogenase (acetylating) / methylmalonate-semialdehyde dehydrogenase: MZ182_05120, MZ182_06685.
(S)-Methylmalonate semialdehyde <=> L-3-Aminoisobutanoate. L-Alanine + (S)-Methylmalonate semialdehyde <=> Pyruvate + L-3-Aminoisobutanoate (R04187, EC 2.6.1.18). Catalysed by beta-alanine--pyruvate transaminase: MZ182_05125.
(S)-Methylmalonate semialdehyde <=> L-3-Aminoisobutanoate. L-3-Aminoisobutanoate + 2-Oxoglutarate <=> (S)-Methylmalonate semialdehyde + L-Glutamate (R04188, EC 2.6.1.22). Catalysed by 4-aminobutyrate aminotransferase / (S)-3-amino-2-methylpropionate transaminase / 5-aminovalerate transaminase: gabT.
2-Methylpropanoyl-CoA <=> [Dihydrolipoyllysine-residue (2-methylpropanoyl)transferase] S-(2-methylpropanoyl)dihydrolipoyllysine. 2-Methylpropanoyl-CoA + Enzyme N6-(dihydrolipoyl)lysine <=> CoA + [Dihydrolipoyllysine-residue (2-methylpropanoyl)transferase] S-(2-methylpropanoyl)dihydrolipoyllysine (R02662, EC 2.3.1.168). Catalysed by 2-oxoisovalerate dehydrogenase E2 component (dihydrolipoyl transacylase): MZ182_09580.
(9Z,12Z,15Z)-Octadecatrienoic acid <=> Phosphatidylcholine. Phosphatidylcholine + H2O <=> 1-Acyl-sn-glycero-3-phosphocholine + (9Z,12Z,15Z)-Octadecatrienoic acid (R07859, EC 3.1.1.4). Catalysed by phospholipase A1/A2: MZ182_16260.
(9Z,12Z,15Z)-Octadecatrienoic acid <=> Phosphatidylcholine. Phosphatidylcholine + H2O <=> 2-Acyl-sn-glycero-3-phosphocholine + (9Z,12Z,15Z)-Octadecatrienoic acid (R07860, EC 3.1.1.32). Catalysed by phospholipase A1/A2: MZ182_16260.
Phenylpyruvate <=> 2-Hydroxyphenylacetate. Phenylpyruvate + Oxygen <=> 2-Hydroxyphenylacetate + CO2 (R01372, EC 1.13.11.27). Catalysed by 4-hydroxyphenylpyruvate dioxygenase: hppD.
2-Phenylacetamide <=> Phenylacetic acid. 2-Phenylacetamide + H2O <=> Phenylacetic acid + Ammonia (R02540, EC 3.5.1.4). Catalysed by amidase: MZ182_14520.
L-Phenylalanine <=> N-Acetyl-L-phenylalanine. Acetyl-CoA + L-Phenylalanine <=> CoA + N-Acetyl-L-phenylalanine (R00693, EC 2.3.1.53). Catalysed by L-phenylalanine/L-methionine N-acetyltransferase: MZ182_06035.
L-Phenylalanine <=> 2-Phenylacetamide. L-Phenylalanine + Oxygen <=> 2-Phenylacetamide + CO2 (R00698, EC 1.11.1.21). Catalysed by catalase-peroxidase: katG (MZ182_01355).
L-Phenylalanine <=> L-Tyrosine. Tetrahydrobiopterin + L-Phenylalanine + Oxygen <=> Dihydrobiopterin + L-Tyrosine + H2O (R01795, EC 1.14.16.1). Catalysed by phenylalanine-4-hydroxylase: phhA (MZ182_06625).
4-Coumaryl alcohol <=> p-Hydroxyphenyl lignin (R04007, EC 1.11.1.21). Catalysed by catalase-peroxidase: katG.
Coniferyl alcohol <=> Guaiacyl lignin (R02596, EC 1.11.1.21). Catalysed by catalase-peroxidase: katG.
Sinapyl alcohol <=> Syringyl lignin (R03919, EC 1.11.1.21). Catalysed by catalase-peroxidase: katG.
Itaconate <=> Itaconyl-CoA. ATP + Itaconate + CoA <=> ADP + Orthophosphate + Itaconyl-CoA (R02404, EC 6.2.1.5). Catalysed by succinyl-CoA synthetase alpha subunit: sucD; succinyl-CoA synthetase beta subunit: sucC.
D-Ribulose 5-phosphate <=> D-Ribulose. ATP + D-Ribulose <=> ADP + D-Ribulose 5-phosphate (R01526, EC 2.7.1.16). Catalysed by L-ribulokinase: MZ182_10360.
GTP <=> GMP. GTP + H2O <=> GMP + Diphosphate (R00426, EC 3.6.1.9). Catalysed by nucleoside triphosphate diphosphatase: mazG.
GTP <=> Guanosine 3'-diphosphate 5'-triphosphate. ATP + GTP <=> AMP + Guanosine 3'-diphosphate 5'-triphosphate (R00429, EC 2.7.6.5). Catalysed by GTP pyrophosphokinase: relA (MZ182_14525); GTP diphosphokinase / guanosine-3',5'-bis(diphosphate) 3'-diphosphatase: spoT (MZ182_18860).
Guanosine 3'-diphosphate 5'-triphosphate <=> Guanosine 3',5'-bis(diphosphate). Guanosine 3'-diphosphate 5'-triphosphate + H2O <=> Guanosine 3',5'-bis(diphosphate) + Orthophosphate (R03409, EC 3.6.1.11, 3.6.1.40). Catalysed by exopolyphosphatase / guanosine-5'-triphosphate,3'-diphosphate pyrophosphatase: ppx (MZ182_08620), MZ182_18190.
Guanosine 3',5'-bis(diphosphate) <=> GDP. Guanosine 3',5'-bis(diphosphate) + H2O <=> GDP + Diphosphate (R00336, EC 3.1.7.2). Catalysed by GTP diphosphokinase / guanosine-3',5'-bis(diphosphate) 3'-diphosphatase: spoT.
GDP <=> GTP. GTP + Pyruvate <=> GDP + Phosphoenolpyruvate (R00430, EC 2.7.1.40). Catalysed by pyruvate kinase: pyk.
GTP <=> 3',5'-Cyclic GMP. GTP <=> 3',5'-Cyclic GMP + Diphosphate (R00434, EC 4.6.1.1). Catalysed by adenylate cyclase: MZ182_05420; adenylate cyclase, class 1: MZ182_18625; adenylate cyclase, class 2: cyaB (MZ182_16590).
GMP <=> Guanosine. ATP + Guanosine <=> ADP + GMP (R01228, EC 2.7.1.73). Catalysed by inosine kinase: MZ182_11520.
Guanine <=> GMP. GMP + Diphosphate <=> Guanine + 5-Phospho-alpha-D-ribose 1-diphosphate (R01229, EC 2.4.2.8). Catalysed by hypoxanthine phosphoribosyltransferase: hpt (MZ182_03795).
Xanthine <=> Xanthosine 5'-phosphate. Xanthosine 5'-phosphate + Diphosphate <=> Xanthine + 5-Phospho-alpha-D-ribose 1-diphosphate (R02142, EC 2.4.2.8). Catalysed by hypoxanthine phosphoribosyltransferase: hpt.
Xanthosine 5'-phosphate <=> Xanthosine. Xanthosine 5'-phosphate + H2O <=> Xanthosine + Orthophosphate (R02719, EC 3.1.3.5). Catalysed by 5'-nucleotidase: MZ182_13960; 5'-nucleotidase: MZ182_07840; 5'/3'-nucleotidase: surE; 5'-nucleotidase / UDP-sugar diphosphatase: ushA.
Xanthosine <=> Xanthine. Xanthosine + Orthophosphate <=> Xanthine + alpha-D-Ribose 1-phosphate (R02297, EC 2.4.2.1). Catalysed by purine-nucleoside phosphorylase: deoD; purine/pyrimidine-nucleoside phosphorylase: MZ182_01170.
dGTP <=> dGMP. dGTP + H2O <=> dGMP + Diphosphate (R01855, EC 3.6.1.-). Catalysed by XTP/dITP diphosphohydrolase: rdgB (MZ182_14115).
dGTP <=> Deoxyguanosine. dGTP + H2O <=> Deoxyguanosine + Triphosphate (R01856, EC 3.1.5.1). Catalysed by dGTPase: MZ182_09495.
Deoxyguanosine <=> dGMP. dGMP + H2O <=> Deoxyguanosine + Orthophosphate (R01968, EC 3.1.3.5, 3.1.3.89). Catalysed by 5'-nucleotidase: MZ182_13960; 5'-nucleotidase: MZ182_07840; 5'/3'-nucleotidase: surE; 5'-deoxynucleotidase: yfbR (MZ182_09500); 5'-nucleotidase / UDP-sugar diphosphatase: ushA.
Deoxyguanosine <=> Guanine. Deoxyguanosine + Orthophosphate <=> Guanine + 2-Deoxy-D-ribose 1-phosphate (R01969, EC 2.4.2.1). Catalysed by purine-nucleoside phosphorylase: deoD.
GTP <=> dGTP. GTP + Formate <=> dGTP + CO2 + H2O (R11633, EC 1.1.98.6). Catalysed by ribonucleoside-triphosphate reductase (formate): nrdD (MZ182_07565).
Dihydrofolate <=> Folate. Dihydrofolate + NAD+ <=> Folate + NADH + H+ (R02235, EC 1.5.1.3). Catalysed by dihydrofolate reductase: folA; dihydrofolate reductase (trimethoprim resistance protein): dfrA17.
Folate <=> Tetrahydrofolate. Tetrahydrofolate + 2 NAD+ <=> Folate + 2 NADH + 2 H+ (R00937, EC 1.5.1.3). Catalysed by dihydrofolate reductase: folA; dihydrofolate reductase (trimethoprim resistance protein): dfrA17.
Tetrahydrofolate <=> 10-Formyltetrahydrofolate. 10-Formyltetrahydrofolate + H2O <=> Formate + Tetrahydrofolate (R00944, EC 3.5.1.10). Catalysed by formyltetrahydrofolate deformylase: purU (MZ182_06420).
Folinic acid <=> 5,10-Methenyltetrahydrofolate. ATP + Folinic acid + H+ <=> ADP + Orthophosphate + 5,10-Methenyltetrahydrofolate (R02301, EC 6.3.3.2). Catalysed by 5-formyltetrahydrofolate cyclo-ligase: MZ182_17125.
Tetrahydrofolate <=> 10-Formyltetrahydrofolate. L-Methionyl-tRNA + 10-Formyltetrahydrofolate <=> Tetrahydrofolate + N-Formylmethionyl-tRNA (R03940, EC 2.1.2.9). Catalysed by methionyl-tRNA formyltransferase: fmt (MZ182_00115).
Tetrahydrofolate <=> 5,10-Methenyltetrahydrofolate. 5'-Phosphoribosylglycinamide + 5,10-Methenyltetrahydrofolate + H2O <=> 5'-Phosphoribosyl-N-formylglycinamide + Tetrahydrofolate (R04326, EC 2.1.2.2). Catalysed by phosphoribosylglycinamide formyltransferase 1: purN.
Folate <=> Tetrahydrofolate. Tetrahydrofolate + 2 NADP+ <=> Folate + 2 NADPH + 2 H+ (R00940, EC 1.5.1.3). Catalysed by dihydrofolate reductase: folA; dihydrofolate reductase (trimethoprim resistance protein): dfrA17.
Dihydrofolate <=> Folate. Dihydrofolate + NADP+ <=> Folate + NADPH + H+ (R02236, EC 1.5.1.3). Catalysed by dihydrofolate reductase: folA; dihydrofolate reductase (trimethoprim resistance protein): dfrA17.
L-Methionine <=> Methanethiol. O-Acetyl-L-homoserine + Methanethiol <=> L-Methionine + Acetate (R00651, EC 2.5.1.49). Catalysed by O-acetylhomoserine (thiol)-lyase: MZ182_04350.
Hydrogen sulfide <=> Thiosulfate. Thiosulfate + Menaquinol <=> Sulfite + Hydrogen sulfide + Menaquinone (R10149, EC 1.8.5.5). Catalysed by thiosulfate reductase / polysulfide reductase chain A: phsA (MZ182_02725).
Thiosulfate <=> Sulfite. Thiosulfate + Cyanide ion <=> Sulfite + Thiocyanate (R01931, EC 2.8.1.1). Catalysed by thiosulfate/3-mercaptopyruvate sulfurtransferase: MZ182_05155; thiosulfate sulfurtransferase: glpE (MZ182_00255); thiosulfate sulfurtransferase: MZ182_12440.
P1,P4-Bis(5'-adenosyl)tetraphosphate <=> ADP. P1,P4-Bis(5'-adenosyl)tetraphosphate + H2O <=> 2 ADP (R00125, EC 3.6.1.41). Catalysed by bis(5'-nucleosyl)-tetraphosphatase (symmetrical): MZ182_04625.
AMP <=> Adenine. AMP + H2O <=> Adenine + D-Ribose 5-phosphate (R00182, EC 3.2.2.4). Catalysed by pyrimidine/purine-5'-nucleotide nucleosidase: ppnN (MZ182_06155).
Adenosine <=> Adenine. Adenosine + Orthophosphate <=> Adenine + alpha-D-Ribose 1-phosphate (R01561, EC 2.4.2.1). Catalysed by purine-nucleoside phosphorylase: deoD; purine-nucleoside/S-methyl-5'-thioadenosine phosphorylase / adenosine deaminase: pgeF; purine/pyrimidine-nucleoside phosphorylase: MZ182_01170.
AMP <=> Adenine. AMP + Diphosphate <=> Adenine + 5-Phospho-alpha-D-ribose 1-diphosphate (R00190, EC 2.4.2.7). Catalysed by adenine phosphoribosyltransferase: apt (MZ182_11560).
ATP <=> AMP. ATP + H2O <=> AMP + Diphosphate (R00087, EC 3.6.1.9). Catalysed by nucleoside triphosphate diphosphatase: mazG.
ATP <=> 3',5'-Cyclic AMP. ATP <=> 3',5'-Cyclic AMP + Diphosphate (R00089, EC 4.6.1.1). Catalysed by adenylate cyclase: MZ182_05420; adenylate cyclase, class 1: MZ182_18625; adenylate cyclase, class 2: cyaB.
3',5'-Cyclic AMP <=> AMP. 3',5'-Cyclic AMP + H2O <=> AMP (R00191, EC 3.1.4.53). Catalysed by 3',5'-cyclic-AMP phosphodiesterase: cpdA (MZ182_03500).
dATP <=> dADP. dATP + Pyruvate <=> dADP + Phosphoenolpyruvate (R01138, EC 2.7.1.40). Catalysed by pyruvate kinase: pyk.
dADP <=> dAMP. ATP + dAMP <=> ADP + dADP (R01547, EC 2.7.4.3). Catalysed by adenylate kinase: adk.
dAMP <=> Deoxyadenosine. dAMP + H2O <=> Deoxyadenosine + Orthophosphate (R02088, EC 3.1.3.5, 3.1.3.89). Catalysed by 5'-nucleotidase: MZ182_13960; 5'-nucleotidase: MZ182_07840; 5'/3'-nucleotidase: surE; 5'-deoxynucleotidase: yfbR; 5'-nucleotidase / UDP-sugar diphosphatase: ushA.
Deoxyadenosine <=> Deoxyinosine. Deoxyadenosine + H2O <=> Deoxyinosine + Ammonia (R02556, EC 3.5.4.4). Catalysed by adenosine deaminase: add.
Deoxyadenosine <=> Adenine. Deoxyadenosine + Orthophosphate <=> Adenine + 2-Deoxy-D-ribose 1-phosphate (R02557, EC 2.4.2.1). Catalysed by purine-nucleoside phosphorylase: deoD.
ATP <=> dATP. ATP + Formate <=> dATP + CO2 + H2O (R11634, EC 1.1.98.6). Catalysed by ribonucleoside-triphosphate reductase (formate): nrdD.
L-Methionine <=> Methanethiol. L-Methionine + H2O <=> Methanethiol + Ammonia + 2-Oxobutanoate (R00654, EC 4.4.1.11). Catalysed by methionine-gamma-lyase: megL (MZ182_07310).
L-Methionine <=> L-Methionine S-oxide. L-Methionine + Thioredoxin disulfide + H2O <=> L-Methionine S-oxide + Thioredoxin (R02025, EC 1.8.4.14). Catalysed by L-methionine (R)-S-oxide reductase: MZ182_11050.
Cob(I)yrinate a,c diamide <=> Adenosyl cobyrinate a,c diamide. Cob(I)yrinate a,c diamide + ATP <=> Adenosyl cobyrinate a,c diamide + Triphosphate (R05220, EC 2.5.1.17). Catalysed by cob(I)alamin adenosyltransferase: cobO.
